Metabolic pathways - Thauera aromatica (part 4 of 4)
KEGG pathway tak01100
Organism: Thauera aromatica (Prokaryotes > Bacteria > Betaproteobacteria > Thauera)
Genes are placed on KEGG's reference pathway by orthology. The organism may not use every step.
Only part of this genome's gene assignments is listed here.

[Further reactions]
Enolpyruvoyl-2-diphospho-5'-guanosine <=> Dehydro coenzyme F420-0. Enolpyruvoyl-2-diphospho-5'-guanosine + 7,8-Didemethyl-8-hydroxy-5-deazariboflavin <=> GMP + Dehydro coenzyme F420-0 (R12648, EC 2.7.8.28). Catalysed by LPPG:FO 2-phospho-L-lactate transferase: Tharo_0192.
2-Oxoglutarate <=> Succinyl-CoA. 2-Oxoglutarate + CoA + NAD+ <=> Succinyl-CoA + CO2 + NADH + H+ (R08549, EC 1.2.1.105). Catalysed by 2-oxoglutarate dehydrogenase E1 component: Tharo_1485; dihydrolipoyl dehydrogenase: Tharo_1487, Tharo_2630; 2-oxoglutarate dehydrogenase E2 component (dihydrolipoamide succinyltransferase): Tharo_1486.
5'-Methylthioadenosine <=> 5'-S-Methyl-5'-thioinosine. 5'-Methylthioadenosine + H2O <=> 5'-S-Methyl-5'-thioinosine + Ammonia (R09660, EC 3.5.4.31). Catalysed by 5-methylthioadenosine/S-adenosylhomocysteine deaminase: Tharo_1882.
5'-S-Methyl-5'-thioinosine <=> S-Methyl-5-thio-D-ribose 1-phosphate. 5'-S-Methyl-5'-thioinosine + Orthophosphate <=> Hypoxanthine + S-Methyl-5-thio-D-ribose 1-phosphate (R09668, EC 2.4.2.44). Catalysed by 5'-methylthioinosine phosphorylase: Tharo_2070.
2-Methylpropanoyl-CoA <=> 2-Methylprop-2-enoyl-CoA. 2-Methylpropanoyl-CoA + Acceptor <=> 2-Methylprop-2-enoyl-CoA + Reduced acceptor (R02661, EC 1.3.8.7). Catalysed by acyl-CoA dehydrogenase: Tharo_2941.
2-Methylprop-2-enoyl-CoA <=> (S)-3-Hydroxyisobutyryl-CoA. 2-Methylprop-2-enoyl-CoA + H2O <=> (S)-3-Hydroxyisobutyryl-CoA (R04224, EC 4.2.1.17). Catalysed by enoyl-CoA hydratase: Tharo_0611, Tharo_1871.
2-Methylpropanoyl-CoA <=> [Dihydrolipoyllysine-residue (2-methylpropanoyl)transferase] S-(2-methylpropanoyl)dihydrolipoyllysine. 2-Methylpropanoyl-CoA + Enzyme N6-(dihydrolipoyl)lysine <=> CoA + [Dihydrolipoyllysine-residue (2-methylpropanoyl)transferase] S-(2-methylpropanoyl)dihydrolipoyllysine (R02662, EC 2.3.1.168). Catalysed by 2-oxoisovalerate dehydrogenase E2 component (dihydrolipoyl transacylase): Tharo_1411.
D-Phenylalanine <=> Phenylpyruvate. D-Phenylalanine + 2-Oxoglutarate <=> Phenylpyruvate + D-Glutamate (R01582, EC 2.6.1.21). Catalysed by D-alanine transaminase: Tharo_0143.
2,5-Dihydroxybenzoate <=> Maleylpyruvate. 2,5-Dihydroxybenzoate + Oxygen <=> Maleylpyruvate (R02656, EC 1.13.11.4). Catalysed by gentisate 1,2-dioxygenase: Tharo_1115.
Maleylpyruvate <=> 3-Fumarylpyruvate (R03868, EC 5.2.1.4). Catalysed by maleylpyruvate isomerase: Tharo_1112.
L-Phenylalanine <=> 2-Phenylacetamide. L-Phenylalanine + Oxygen <=> 2-Phenylacetamide + CO2 (R00698, EC 1.11.1.21). Catalysed by catalase-peroxidase: Tharo_0020.
4-Coumaryl alcohol <=> p-Hydroxyphenyl lignin (R04007, EC 1.11.1.21). Catalysed by catalase-peroxidase: Tharo_0020.
Coniferyl alcohol <=> Guaiacyl lignin (R02596, EC 1.11.1.21). Catalysed by catalase-peroxidase: Tharo_0020.
Sinapyl alcohol <=> Syringyl lignin (R03919, EC 1.11.1.21). Catalysed by catalase-peroxidase: Tharo_0020.
Guanosine 3'-diphosphate 5'-triphosphate <=> Guanosine 3',5'-bis(diphosphate). Guanosine 3'-diphosphate 5'-triphosphate + H2O <=> Guanosine 3',5'-bis(diphosphate) + Orthophosphate (R03409, EC 3.6.1.11, 3.6.1.40). Catalysed by exopolyphosphatase / guanosine-5'-triphosphate,3'-diphosphate pyrophosphatase: Tharo_1959.
GTP <=> 3',5'-Cyclic GMP. GTP <=> 3',5'-Cyclic GMP + Diphosphate (R00434, EC 4.6.1.1). Catalysed by adenylate cyclase: Tharo_0776.
Xanthosine 5'-phosphate <=> Xanthosine. Xanthosine 5'-phosphate + H2O <=> Xanthosine + Orthophosphate (R02719, EC 3.1.3.5). Catalysed by 5'/3'-nucleotidase: Tharo_1231.
Xanthosine <=> Xanthine. Xanthosine + Orthophosphate <=> Xanthine + alpha-D-Ribose 1-phosphate (R02297, EC 2.4.2.1). Catalysed by purine/pyrimidine-nucleoside phosphorylase: Tharo_1693.
Deoxyguanosine <=> dGMP. dGMP + H2O <=> Deoxyguanosine + Orthophosphate (R01968, EC 3.1.3.5). Catalysed by 5'/3'-nucleotidase: Tharo_1231.
Tetrahydrofolate <=> 10-Formyltetrahydrofolate. 10-Formyltetrahydrofolate + H2O <=> Formate + Tetrahydrofolate (R00944, EC 3.5.1.10). Catalysed by formyltetrahydrofolate deformylase: Tharo_3110.
L-Methionine <=> Methanethiol. O-Acetyl-L-homoserine + Methanethiol <=> L-Methionine + Acetate (R00651, EC 2.5.1.49). Catalysed by O-acetylhomoserine (thiol)-lyase: Tharo_1384.
Thiosulfate <=> Sulfite. Thiosulfate + Cyanide ion <=> Sulfite + Thiocyanate (R01931, EC 2.8.1.1). Catalysed by thiosulfate/3-mercaptopyruvate sulfurtransferase: Tharo_1449, Tharo_2328.
Adenosine <=> Adenine. Adenosine + Orthophosphate <=> Adenine + alpha-D-Ribose 1-phosphate (R01561, EC 2.4.2.1). Catalysed by purine-nucleoside/S-methyl-5'-thioadenosine phosphorylase / adenosine deaminase: Tharo_1153; purine/pyrimidine-nucleoside phosphorylase: Tharo_1693.
ATP <=> 3',5'-Cyclic AMP. ATP <=> 3',5'-Cyclic AMP + Diphosphate (R00089, EC 4.6.1.1). Catalysed by adenylate cyclase: Tharo_0776.
dAMP <=> Deoxyadenosine. dAMP + H2O <=> Deoxyadenosine + Orthophosphate (R02088, EC 3.1.3.5). Catalysed by 5'/3'-nucleotidase: Tharo_1231.
3-Methyl-2-oxobutanoic acid <=> L-Valine. L-Valine + Pyruvate <=> 3-Methyl-2-oxobutanoic acid + L-Alanine (R01215, EC 2.6.1.66). Catalysed by alanine-synthesizing transaminase: Tharo_1780.
3-Methyl-2-oxobutanoic acid <=> [Dihydrolipoyllysine-residue (2-methylpropanoyl)transferase] S-(2-methylpropanoyl)dihydrolipoyllysine. 3-Methyl-2-oxobutanoic acid + Enzyme N6-(lipoyl)lysine <=> [Dihydrolipoyllysine-residue (2-methylpropanoyl)transferase] S-(2-methylpropanoyl)dihydrolipoyllysine + CO2 (R01701, EC 1.2.4.4). Catalysed by 2-oxoisovalerate dehydrogenase E1 component subunit beta: Tharo_1412.
2-Oxobutanoate <=> 2-(alpha-Hydroxypropyl)thiamine diphosphate. 2-Oxobutanoate + Thiamin diphosphate <=> 2-(alpha-Hydroxypropyl)thiamine diphosphate + CO2 (R10996, EC 1.2.4.4). Catalysed by 2-oxoisovalerate dehydrogenase E1 component subunit beta: Tharo_1412.
2-(alpha-Hydroxypropyl)thiamine diphosphate <=> Enzyme N6-(S-propyldihydrolipoyl)lysine. 2-(alpha-Hydroxypropyl)thiamine diphosphate + Enzyme N6-(lipoyl)lysine <=> Enzyme N6-(S-propyldihydrolipoyl)lysine + Thiamin diphosphate (R10997, EC 1.2.4.4). Catalysed by 2-oxoisovalerate dehydrogenase E1 component subunit beta: Tharo_1412.
(S)-3-Methyl-2-oxopentanoic acid <=> [Dihydrolipoyllysine-residue (2-methylpropanoyl)transferase] S-(2-methylbutanoyl)dihydrolipoyllysine. (S)-3-Methyl-2-oxopentanoic acid + Enzyme N6-(lipoyl)lysine <=> [Dihydrolipoyllysine-residue (2-methylpropanoyl)transferase] S-(2-methylbutanoyl)dihydrolipoyllysine + CO2 (R04225, EC 1.2.4.4). Catalysed by 2-oxoisovalerate dehydrogenase E1 component subunit beta: Tharo_1412.
(S)-2-Methylbutanoyl-CoA <=> [Dihydrolipoyllysine-residue (2-methylpropanoyl)transferase] S-(2-methylbutanoyl)dihydrolipoyllysine. (S)-2-Methylbutanoyl-CoA + Enzyme N6-(dihydrolipoyl)lysine <=> CoA + [Dihydrolipoyllysine-residue (2-methylpropanoyl)transferase] S-(2-methylbutanoyl)dihydrolipoyllysine (R03174, EC 2.3.1.168). Catalysed by 2-oxoisovalerate dehydrogenase E2 component (dihydrolipoyl transacylase): Tharo_1411.
CTP <=> CMP. CTP + H2O <=> CMP + Diphosphate (R00515, EC 3.6.1.-). Catalysed by nucleoside triphosphate pyrophosphatase: Tharo_3193.
CMP <=> Cytidine. CMP + H2O <=> Cytidine + Orthophosphate (R00511, EC 3.1.3.5). Catalysed by 5'/3'-nucleotidase: Tharo_1231.
Cytidine <=> Cytosine. Cytidine + Orthophosphate <=> Cytosine + alpha-D-Ribose 1-phosphate (R02296, EC 2.4.2.2). Catalysed by purine/pyrimidine-nucleoside phosphorylase: Tharo_1693.
dCTP <=> dUTP. dCTP + H2O <=> dUTP + Ammonia (R02325, EC 3.5.4.13). Catalysed by dCTP deaminase: Tharo_1572.
dUDP <=> dUMP. ATP + dUMP <=> ADP + dUDP (R02098, EC 2.7.4.9). Catalysed by dTMP kinase: Tharo_1505.
D-Lysine <=> 6-Amino-2-oxohexanoate. D-Lysine + 2-Oxo acid <=> 6-Amino-2-oxohexanoate + D-Amino acid (R02851, EC 2.6.1.21). Catalysed by D-alanine transaminase: Tharo_0143.
L-Serine <=> 5,10-Methylenetetrahydromethanopterin. L-Serine + 5,6,7,8-Tetrahydromethanopterin <=> 5,10-Methylenetetrahydromethanopterin + Glycine + H2O (R09099, EC 2.1.2.1). Catalysed by glycine hydroxymethyltransferase: Tharo_0290, Tharo_2382.
D-Glycerate <=> 2-Hydroxy-3-oxopropanoate. D-Glycerate + NAD+ <=> 2-Hydroxy-3-oxopropanoate + NADH + H+ (R01745, EC 1.1.1.60). Catalysed by 2-hydroxy-3-oxopropionate reductase: Tharo_2681, Tharo_2682.
D-Glycerate <=> 2-Hydroxy-3-oxopropanoate. D-Glycerate + NADP+ <=> 2-Hydroxy-3-oxopropanoate + NADPH + H+ (R01747, EC 1.1.1.60). Catalysed by 2-hydroxy-3-oxopropionate reductase: Tharo_2681, Tharo_2682.
UMP <=> UTP. UTP + H2O <=> UMP + Diphosphate (R00662, EC 3.6.1.-). Catalysed by nucleoside triphosphate pyrophosphatase: Tharo_3193; UTP pyrophosphatase: Tharo_0019.
UMP <=> Uridine. UMP + H2O <=> Uridine + Orthophosphate (R00963, EC 3.1.3.5). Catalysed by 5'/3'-nucleotidase: Tharo_1231.
UMP <=> Uracil. UMP + Diphosphate <=> Uracil + 5-Phospho-alpha-D-ribose 1-diphosphate (R00966, EC 2.4.2.9). Catalysed by pyrimidine operon attenuation protein / uracil phosphoribosyltransferase: Tharo_0480, Tharo_1040.
Menaquinone <=> Menaquinol. Menaquinone + H+ + NADH <=> Menaquinol + NAD+ (R02964, EC 1.6.5.2). Catalysed by NAD(P)H dehydrogenase (quinone): Tharo_2510.
4-Hydroxybenzoate <=> 4-Hydroxybenzaldehyde. 4-Hydroxybenzaldehyde + NAD+ + H2O <=> 4-Hydroxybenzoate + NADH + H+ (R01293, EC 1.2.1.28). Catalysed by benzaldehyde dehydrogenase (NAD): Tharo_2908, Tharo_2940.
3,4-Dihydroxybenzoate <=> 4-Carboxy-2-hydroxymuconate semialdehyde. 3,4-Dihydroxybenzoate + Oxygen <=> 4-Carboxy-2-hydroxymuconate semialdehyde (R01632, EC 1.13.11.8). Catalysed by protocatechuate 4,5-dioxygenase, alpha chain: Tharo_1102; protocatechuate 4,5-dioxygenase, beta chain: Tharo_1103.
4-Hydroxybenzoate <=> 3,4-Dihydroxybenzoate. 4-Hydroxybenzoate + Oxygen + NADPH + H+ <=> 3,4-Dihydroxybenzoate + NADP+ + H2O (R01298, EC 1.14.13.2). Catalysed by p-hydroxybenzoate 3-monooxygenase: Tharo_1811.
2-Polyprenyl-6-methoxyphenol <=> 2-Polyprenyl-6-methoxy-1,4-benzoquinone. 2-Polyprenyl-6-methoxyphenol + Oxygen <=> 2-Polyprenyl-6-methoxy-1,4-benzoquinone + H2O (R08773, EC 1.14.13.-). Catalysed by 2-octaprenyl-6-methoxyphenol hydroxylase: Tharo_2447.
2-Polyprenyl-6-methoxy-1,4-benzoquinone <=> 2-Polyprenyl-3-methyl-6-methoxy-1,4-benzoquinone. 2-Polyprenyl-6-methoxy-1,4-benzoquinone + S-Adenosyl-L-methionine <=> 2-Polyprenyl-3-methyl-6-methoxy-1,4-benzoquinone + S-Adenosyl-L-homocysteine (R08774). Catalysed by demethylmenaquinone methyltransferase / 2-methoxy-6-polyprenyl-1,4-benzoquinol methylase: Tharo_0121.
2-Polyprenyl-3-methyl-6-methoxy-1,4-benzoquinone <=> 2-Polyprenyl-3-methyl-5-hydroxy-6-methoxy-1,4-benzoquinone. 2-Polyprenyl-3-methyl-6-methoxy-1,4-benzoquinone + Reduced acceptor + Oxygen <=> 2-Polyprenyl-3-methyl-5-hydroxy-6-methoxy-1,4-benzoquinone + Acceptor + H2O (R08775, EC 1.14.13.-). Catalysed by 3-demethoxyubiquinol 3-hydroxylase: Tharo_2337.
meso-2,6-Diaminoheptanedioate <=> UDP-N-acetylmuramoyl-L-alanyl-gamma-D-glutamyl-meso-2,6-diaminopimelate. ATP + UDP-N-acetylmuramoyl-L-alanyl-D-glutamate + meso-2,6-Diaminoheptanedioate <=> ADP + Orthophosphate + UDP-N-acetylmuramoyl-L-alanyl-gamma-D-glutamyl-meso-2,6-diaminopimelate (R02788, EC 6.3.2.13). Catalysed by UDP-N-acetylmuramoyl-L-alanyl-D-glutamate--2,6-diaminopimelate ligase: Tharo_0919.
O-Succinyl-L-homoserine <=> 2-Oxobutanoate. O-Succinyl-L-homoserine + H2O <=> 2-Oxobutanoate + Succinate + Ammonia (R00999, EC 2.5.1.48). Catalysed by cystathionine gamma-synthase: Tharo_1630.
O-Succinyl-L-homoserine <=> L-Homocysteine. O-Succinyl-L-homoserine + Hydrogen sulfide <=> L-Homocysteine + Succinate (R01288, EC 2.5.1.48, 2.5.1.-). Catalysed by cystathionine gamma-synthase: Tharo_1630; O-succinylhomoserine sulfhydrylase: Tharo_1196.
Phenylacetyl-CoA <=> Phenylglyoxylyl-CoA. Phenylacetyl-CoA + H2O + 2 Quinone <=> Phenylglyoxylyl-CoA + 2 Hydroquinone (R07222, EC 1.17.5.1). Catalysed by phenylacetyl-CoA:acceptor oxidoreductase: Tharo_0858; phenylacetyl-CoA:acceptor oxidoreductase 26-kDa subunit: Tharo_0096.
Phenylglyoxylyl-CoA <=> alpha-Oxo-benzeneacetic acid. Phenylglyoxylyl-CoA + H2O <=> alpha-Oxo-benzeneacetic acid + CoA (R07294, EC 3.1.2.25). Catalysed by phenylacetyl-CoA:acceptor oxidoreductase: Tharo_0858; phenylacetyl-CoA:acceptor oxidoreductase 26-kDa subunit: Tharo_0096.
alpha-Oxo-benzeneacetic acid <=> Benzoyl-CoA. alpha-Oxo-benzeneacetic acid + CoA + NAD+ <=> Benzoyl-CoA + CO2 + NADH + H+ (R02450, EC 1.2.1.58). Catalysed by phenylglyoxylate dehydrogenase alpha subunit: Tharo_1292; phenylglyoxylate dehydrogenase beta subunit: Tharo_1290; phenylglyoxylate dehydrogenase delta subunit: Tharo_1293; phenylglyoxylate dehydrogenase epsilon subunit: Tharo_1291.
Benzoyl-CoA <=> Benzoate. ATP + Benzoate + CoA <=> AMP + Diphosphate + Benzoyl-CoA (R01422, EC 6.2.1.25). Catalysed by benzoate-CoA ligase: Tharo_1132, Tharo_1138.
Benzoyl-CoA <=> 4-Hydroxybenzoyl-CoA. 4-Hydroxybenzoyl-CoA + Reduced ferredoxin <=> Benzoyl-CoA + Oxidized ferredoxin + H2O (R05316, EC 1.1.7.1). Catalysed by 4-hydroxybenzoyl-CoA reductase subunit gamma: Tharo_1515; 4-hydroxybenzoyl-CoA reductase subunit alpha: Tharo_1514; 4-hydroxybenzoyl-CoA reductase subunit beta: Tharo_1513.
4-Hydroxybenzoyl-CoA <=> 4-Hydroxybenzoate. ATP + 4-Hydroxybenzoate + CoA <=> AMP + Diphosphate + 4-Hydroxybenzoyl-CoA (R01300, EC 6.2.1.27). Catalysed by 3-hydroxybenzoate/4-hydroxybenzoate---CoA ligase: Tharo_1872.
4-Hydroxybenzoyl-CoA <=> 4-Hydroxybenzoate. 4-Hydroxybenzoyl-CoA + H2O <=> 4-Hydroxybenzoate + CoA (R01301, EC 3.1.2.23). Catalysed by 4-hydroxybenzoyl-CoA thioesterase: Tharo_0850, Tharo_1869.
Phenylacetyl-CoA <=> Phenylacetic acid. Phenylacetyl-CoA + H2O <=> Phenylacetic acid + CoA (R09840, EC 3.1.2.-). Catalysed by acyl-CoA thioesterase: Tharo_1257.
3-Hydroxyanthranilate <=> Cinnavalininate. 2 3-Hydroxyanthranilate + 4 Oxygen <=> Cinnavalininate + 2 Superoxide + 2 Hydrogen peroxide + 2 H+ (R02670, EC 1.11.1.21). Catalysed by catalase-peroxidase: Tharo_0020.
Nicotinate D-ribonucleotide <=> Nicotinate D-ribonucleoside. Nicotinate D-ribonucleotide + H2O <=> Nicotinate D-ribonucleoside + Orthophosphate (R03346, EC 3.1.3.5). Catalysed by 5'/3'-nucleotidase: Tharo_1231.
NAD+ <=> NADP+. NADPH + NAD+ + H+ <=> NADP+ + NADH + H+ (R13176, EC 7.1.1.1). Catalysed by proton-translocating NAD(P)+ transhydrogenase subunit beta: Tharo_3056.
Links Enzyme N6-(lipoyl)lysine + 4-Methyl-2-oxopentanoate and [Dihydrolipoyllysine-residue (2-methylpropanoyl)transferase] S-(3-methylbutanoyl)dihydrolipoyllysine. 4-Methyl-2-oxopentanoate + Enzyme N6-(lipoyl)lysine <=> [Dihydrolipoyllysine-residue (2-methylpropanoyl)transferase] S-(3-methylbutanoyl)dihydrolipoyllysine + CO2 (R01702, EC 1.2.4.4). Catalysed by 2-oxoisovalerate dehydrogenase E1 component subunit beta: Tharo_1412.
Formate <=> CO2. Formate + NAD+ <=> H+ + CO2 + NADH (R00519, EC 1.17.1.9). Catalysed by formate dehydrogenase major subunit: Tharo_0467, Tharo_1148; formate dehydrogenase iron-sulfur subunit: Tharo_0468; formate dehydrogenase subunit gamma: Tharo_0470; formate dehydrogenase beta subunit: Tharo_1147.
D-Arginine <=> 5-Guanidino-2-oxopentanoate. D-Arginine + 2-Oxo acid <=> 5-Guanidino-2-oxopentanoate + D-Amino acid (R02924, EC 2.6.1.21). Catalysed by D-alanine transaminase: Tharo_0143.
Indole <=> L-Tryptophan. L-Serine + Indole <=> L-Tryptophan + H2O (R00674, EC 4.2.1.20). Catalysed by tryptophan synthase alpha chain: Tharo_1190; tryptophan synthase beta chain: Tharo_0520.
O-Phospho-L-serine <=> L-Cysteine. O-Phospho-L-serine + Hydrogen sulfide <=> L-Cysteine + Orthophosphate (R07274, EC 2.5.1.47). Catalysed by cysteine synthase: Tharo_3141.
Thymine <=> Thymidine. Thymidine + Orthophosphate <=> Thymine + 2-Deoxy-D-ribose 1-phosphate (R01570, EC 2.4.2.2, 2.4.2.4). Catalysed by thymidine phosphorylase: Tharo_0662, Tharo_0774; purine/pyrimidine-nucleoside phosphorylase: Tharo_1693.
dTTP <=> dTMP. dTTP + H2O <=> dTMP + Diphosphate (R11323, EC 3.6.1.-). Catalysed by nucleoside triphosphate pyrophosphatase: Tharo_3193.
Thymidine <=> dTMP. dTMP + H2O <=> Thymidine + Orthophosphate (R01569, EC 3.1.3.5). Catalysed by 5'/3'-nucleotidase: Tharo_1231.
3-Hydroxypimeloyl-CoA <=> 3-Oxopimeloyl-CoA. 3-Hydroxypimeloyl-CoA + NAD+ <=> 3-Oxopimeloyl-CoA + NADH + H+ (R05305, EC 1.1.1.35). Catalysed by 3-hydroxyacyl-CoA dehydrogenase: Tharo_0796.
3-Oxopimeloyl-CoA <=> Glutaryl-CoA. 3-Oxopimeloyl-CoA + CoA <=> Glutaryl-CoA + Acetyl-CoA (R05586, EC 2.3.1.16). Catalysed by acetyl-CoA acyltransferase: Tharo_0797, Tharo_2541.
S-Adenosyl-L-homocysteine <=> S-Inosyl-L-homocysteine. S-Adenosyl-L-homocysteine + H2O <=> S-Inosyl-L-homocysteine + Ammonia (R00193, EC 3.5.4.28). Catalysed by 5-methylthioadenosine/S-adenosylhomocysteine deaminase: Tharo_1882.
4a-Hydroxytetrahydrobiopterin <=> Dihydrobiopterin. 4a-Hydroxytetrahydrobiopterin <=> Dihydrobiopterin + H2O (R04734, EC 4.2.1.96). Catalysed by 4a-hydroxytetrahydrobiopterin dehydratase: Tharo_2264.
O-Acetyl-L-serine <=> S-Sulfo-L-cysteine. O-Acetyl-L-serine + Thiosulfate <=> S-Sulfo-L-cysteine + Acetate (R03132, EC 2.5.1.144). Catalysed by S-sulfo-L-cysteine synthase (O-acetyl-L-serine-dependent): Tharo_1215.
Reduced FMN <=> Prenylated FMNH2. Dimethylallyl phosphate + Reduced FMN <=> Prenylated FMNH2 + Orthophosphate (R11225, EC 2.5.1.129). Catalysed by flavin prenyltransferase: Tharo_2539, Tharo_2782.
2-Hydroxy-5-carboxymethylmuconate semialdehyde <=> 5-Carboxymethyl-2-hydroxymuconate. 2-Hydroxy-5-carboxymethylmuconate semialdehyde + NADP+ + H2O <=> 5-Carboxymethyl-2-hydroxymuconate + NADPH + H+ (R04419, EC 1.1.1.312). Catalysed by 2-hydroxy-4-carboxymuconate semialdehyde hemiacetal dehydrogenase: Tharo_1104.
Propanoate <=> Propanoyl-CoA. ATP + Propanoate + CoA <=> AMP + Diphosphate + Propanoyl-CoA (R00925, EC 6.2.1.1). Catalysed by acetyl-CoA synthetase: Tharo_1710.
N-Methylhydantoin <=> N-Carbamoylsarcosine. ATP + N-Methylhydantoin + 2 H2O <=> ADP + Orthophosphate + N-Carbamoylsarcosine (R03187, EC 3.5.2.14). Catalysed by N-methylhydantoinase B: Tharo_2544.
Parapyruvate <=> Pyruvate. Parapyruvate <=> 2 Pyruvate (R00008, EC 4.1.3.17). Catalysed by 4-hydroxy-4-methyl-2-oxoglutarate aldolase: Tharo_1100.
CDP-diacylglycerol <=> Phosphatidylglycerophosphate. CDP-diacylglycerol + sn-Glycerol 3-phosphate <=> CMP + Phosphatidylglycerophosphate (R01801, EC 2.7.8.5). Catalysed by CDP-diacylglycerol---glycerol-3-phosphate 3-phosphatidyltransferase: Tharo_1633.
Cardiolipin <=> Phosphatidylglycerol. 2 Phosphatidylglycerol <=> Cardiolipin + Glycerol (R07390, EC 2.7.8.-). Catalysed by cardiolipin synthase A/B: Tharo_0531.
D-Ornithine <=> 5-Amino-2-oxopentanoic acid. D-Ornithine + 2-Oxo acid <=> 5-Amino-2-oxopentanoic acid + D-Amino acid (R02459, EC 2.6.1.21). Catalysed by D-alanine transaminase: Tharo_0143.
Cys-Gly <=> Glycine + L-Cysteine. Cys-Gly + H2O <=> L-Cysteine + Glycine (R00899, EC 3.4.11.2). Catalysed by aminopeptidase N: Tharo_2499.
R-S-Cysteinylglycine <=> S-Substituted L-cysteine. R-S-Cysteinylglycine + H2O <=> S-Substituted L-cysteine + Glycine (R04951, EC 3.4.11.2). Catalysed by aminopeptidase N: Tharo_2499.
4-Carboxy-4-hydroxy-2-oxoadipate <=> Oxaloacetate. 4-Carboxy-4-hydroxy-2-oxoadipate <=> Oxaloacetate + Pyruvate (R00350, EC 4.1.3.17). Catalysed by 4-hydroxy-4-methyl-2-oxoglutarate aldolase: Tharo_1100.
ITP <=> IDP. ATP + IDP <=> ADP + ITP (R00722, EC 2.7.4.6). Catalysed by nucleoside-diphosphate kinase: Tharo_0987.
O-Acetyl-L-homoserine <=> L-Homocysteine. O-Acetyl-L-homoserine + Hydrogen sulfide <=> L-Homocysteine + Acetate (R01287, EC 2.5.1.49). Catalysed by O-acetylhomoserine (thiol)-lyase: Tharo_1384.
Acyl-[acyl-carrier protein] <=> trans-2,3-Dehydroacyl-[acyl-carrier protein]. Acyl-[acyl-carrier protein] + NADP+ <=> trans-2,3-Dehydroacyl-[acyl-carrier protein] + NADPH + H+ (R01404, EC 1.3.1.10). Catalysed by enoyl-[acyl-carrier protein] reductase I: Tharo_1719.
Deoxycytidine <=> dCMP. dCMP + H2O <=> Deoxycytidine + Orthophosphate (R01664, EC 3.1.3.5). Catalysed by 5'/3'-nucleotidase: Tharo_1231.
O-Acetyl-L-homoserine <=> L-Homoserine. Acetyl-CoA + L-Homoserine <=> CoA + O-Acetyl-L-homoserine (R01776, EC 2.3.1.31). Catalysed by homoserine O-acetyltransferase/O-succinyltransferase: Tharo_3338.
O-Acetyl-L-homoserine <=> L-Homocysteine. O-Acetyl-L-homoserine + Thiosulfate + Thioredoxin + H+ <=> L-Homocysteine + Sulfite + Thioredoxin disulfide + Acetate (R02026). Catalysed by cystathionine gamma-synthase: Tharo_1630; O-acetylhomoserine (thiol)-lyase: Tharo_1384.
Nicotinamide-beta-riboside <=> Nicotinamide D-ribonucleotide. Nicotinamide D-ribonucleotide + H2O <=> Nicotinamide-beta-riboside + Orthophosphate (R02323, EC 3.1.3.5). Catalysed by 5'/3'-nucleotidase: Tharo_1231.
Deoxyuridine <=> dUMP. dUMP + H2O <=> Deoxyuridine + Orthophosphate (R02102, EC 3.1.3.5). Catalysed by 5'/3'-nucleotidase: Tharo_1231.
Deoxyuridine <=> Uracil. Deoxyuridine + Orthophosphate <=> Uracil + 2-Deoxy-D-ribose 1-phosphate (R02484, EC 2.4.2.4). Catalysed by thymidine phosphorylase: Tharo_0662, Tharo_0774.
(R)-S-Lactoylglutathione <=> Methylglyoxal. (R)-S-Lactoylglutathione <=> Glutathione + Methylglyoxal (R02530, EC 4.4.1.5). Catalysed by lactoylglutathione lyase: Tharo_2788.
3-Oxoacyl-[acyl-carrier protein] <=> (3R)-3-Hydroxyacyl-[acyl-carrier protein]. (3R)-3-Hydroxyacyl-[acyl-carrier protein] + NADP+ <=> 3-Oxoacyl-[acyl-carrier protein] + NADPH + H+ (R02767, EC 1.1.1.100). Catalysed by 3-oxoacyl-[acyl-carrier protein] reductase: Tharo_1312.
O-Acetyl-L-homoserine <=> L-Cystathionine. O-Acetyl-L-homoserine + L-Cysteine <=> L-Cystathionine + Acetate (R03217, EC 2.5.1.48). Catalysed by cystathionine gamma-synthase: Tharo_1630.
3'-AMP <=> Adenosine. 3'-AMP + H2O <=> Adenosine + Orthophosphate (R01562, EC 3.1.3.6). Catalysed by 5'/3'-nucleotidase: Tharo_1231.
3'-UMP <=> Uridine. 3'-UMP + H2O <=> Uridine + Orthophosphate (R01877, EC 3.1.3.6). Catalysed by 5'/3'-nucleotidase: Tharo_1231.
Carbamate <=> Carbamoyl phosphate. ATP + Carbamate <=> ADP + Carbamoyl phosphate (R01395, EC 6.3.5.5). Catalysed by carbamoyl-phosphate synthase large subunit: Tharo_1893; carbamoyl-phosphate synthase small subunit: Tharo_1892.
Phylloquinone <=> Phylloquinol. Phylloquinone + NADH + H+ <=> Phylloquinol + NAD+ (R03816, EC 1.6.5.2). Catalysed by NAD(P)H dehydrogenase (quinone): Tharo_2510.
Glutaminyl-tRNA <=> L-Glutamyl-tRNA(Gln). Glutaminyl-tRNA + L-Glutamate + Orthophosphate + ADP <=> L-Glutamyl-tRNA(Gln) + L-Glutamine + ATP + H2O (R03905, EC 6.3.5.7). Catalysed by aspartyl-tRNA(Asn)/glutamyl-tRNA(Gln) amidotransferase subunit A: Tharo_0134; aspartyl-tRNA(Asn)/glutamyl-tRNA(Gln) amidotransferase subunit C: Tharo_0135.
3'-CMP <=> Cytidine. 3'-CMP + H2O <=> Cytidine + Orthophosphate (R02370, EC 3.1.3.6). Catalysed by 5'/3'-nucleotidase: Tharo_1231.
3-Hydroxyisovaleryl-CoA <=> 3-Methylcrotonyl-CoA. 3-Hydroxyisovaleryl-CoA <=> 3-Methylcrotonyl-CoA + H2O (R04137, EC 4.2.1.17). Catalysed by enoyl-CoA hydratase: Tharo_0611, Tharo_1871.
(2S,3S)-3-Hydroxy-2-methylbutanoyl-CoA <=> 2-Methylbut-2-enoyl-CoA. (2S,3S)-3-Hydroxy-2-methylbutanoyl-CoA <=> 2-Methylbut-2-enoyl-CoA + H2O (R04204, EC 4.2.1.17). Catalysed by enoyl-CoA hydratase: Tharo_0611, Tharo_1871.
2-Methylbut-2-enoyl-CoA <=> (S)-2-Methylbutanoyl-CoA. (S)-2-Methylbutanoyl-CoA + Acceptor <=> 2-Methylbut-2-enoyl-CoA + Reduced acceptor (R03172, EC 1.3.8.7). Catalysed by acyl-CoA dehydrogenase: Tharo_2941.
2-Hydroxy-2-hydropyrone-4,6-dicarboxylate <=> 2-Pyrone-4,6-dicarboxylate. 2-Hydroxy-2-hydropyrone-4,6-dicarboxylate + NAD+ <=> 2-Pyrone-4,6-dicarboxylate + NADH + H+ (R04278, EC 1.1.1.312). Catalysed by 2-hydroxy-4-carboxymuconate semialdehyde hemiacetal dehydrogenase: Tharo_1104.
2-Pyrone-4,6-dicarboxylate <=> (1E)-4-Oxobut-1-ene-1,2,4-tricarboxylate. 2-Pyrone-4,6-dicarboxylate + H2O <=> (1E)-4-Oxobut-1-ene-1,2,4-tricarboxylate (R04277, EC 3.1.1.57). Catalysed by 2-pyrone-4,6-dicarboxylate lactonase: Tharo_1101.
(1E)-4-Oxobut-1-ene-1,2,4-tricarboxylate <=> (1E,3E)-4-Hydroxybuta-1,3-diene-1,2,4-tricarboxylate (R07839, EC 5.3.2.8). Catalysed by 4-oxalomesaconate tautomerase: Tharo_1098.
2-Hydroxy-2-hydropyrone-4,6-dicarboxylate <=> 2-Pyrone-4,6-dicarboxylate. 2-Hydroxy-2-hydropyrone-4,6-dicarboxylate + NADP+ <=> 2-Pyrone-4,6-dicarboxylate + NADPH + H+ (R04279, EC 1.1.1.312). Catalysed by 2-hydroxy-4-carboxymuconate semialdehyde hemiacetal dehydrogenase: Tharo_1104.
4-Carboxy-4-hydroxy-2-oxoadipate <=> (1E)-4-Oxobut-1-ene-1,2,4-tricarboxylate. 4-Carboxy-4-hydroxy-2-oxoadipate <=> (1E)-4-Oxobut-1-ene-1,2,4-tricarboxylate + H2O (R04478, EC 4.2.1.83). Catalysed by 4-oxalmesaconate hydratase: Tharo_1099.
Cortolone <=> Tetrahydrocortisone. Cortolone + NAD+ <=> Tetrahydrocortisone + NADH + H+ (R04831, EC 1.1.1.53). Catalysed by 3alpha(or 20beta)-hydroxysteroid dehydrogenase: Tharo_2923.
Cortol <=> Urocortisol. Cortol + NAD+ <=> Urocortisol + NADH + H+ (R04834, EC 1.1.1.53). Catalysed by 3alpha(or 20beta)-hydroxysteroid dehydrogenase: Tharo_2923.
Pregnanediol <=> Pregnanolone. Pregnanediol + NAD+ <=> Pregnanolone + NADH + H+ (R04847, EC 1.1.1.53). Catalysed by 3alpha(or 20beta)-hydroxysteroid dehydrogenase: Tharo_2923.
L-Selenocysteine <=> L-Selenocystathionine. O-Phosphorylhomoserine + L-Selenocysteine <=> L-Selenocystathionine + Orthophosphate (R04944, EC 2.5.1.48). Catalysed by cystathionine gamma-synthase: Tharo_1630.
L-Selenocystathionine <=> Selenohomocysteine. L-Selenocystathionine + H2O <=> Selenohomocysteine + Ammonia + Pyruvate (R04941, EC 4.4.1.13). Catalysed by cysteine-S-conjugate beta-lyase: Tharo_0484.
Selenohomocysteine <=> L-Selenomethionine. Selenohomocysteine + 5-Methyltetrahydropteroyltri-L-glutamate <=> L-Selenomethionine + Tetrahydropteroyltri-L-glutamate (R09365, EC 2.1.1.13). Catalysed by 5-methyltetrahydrofolate--homocysteine methyltransferase: Tharo_0185, Tharo_2003, Tharo_3092.
L-Selenomethionine <=> Selenomethionyl-tRNA(Met). ATP + L-Selenomethionine + tRNA(Met) <=> AMP + Diphosphate + Selenomethionyl-tRNA(Met) (R04773, EC 6.1.1.10). Catalysed by methionyl-tRNA synthetase: Tharo_1569.
L-Selenocysteine <=> L-Selenocystathionine. O-Succinyl-L-homoserine + L-Selenocysteine <=> L-Selenocystathionine + Succinate (R04946, EC 2.5.1.48). Catalysed by cystathionine gamma-synthase: Tharo_1630.
Guanosine 3'-phosphate <=> Guanosine. Guanosine 3'-phosphate + H2O <=> Guanosine + Orthophosphate (R02148, EC 3.1.3.6). Catalysed by 5'/3'-nucleotidase: Tharo_1231.
cis-2-Chloro-4-carboxymethylenebut-2-en-1,4-olide <=> 2-Chloromaleylacetate. cis-2-Chloro-4-carboxymethylenebut-2-en-1,4-olide + H2O <=> 2-Chloromaleylacetate (R05511, EC 3.1.1.45). Catalysed by carboxymethylenebutenolidase: Tharo_2899.
4-Fluoromuconolactone <=> 2-Maleylacetate. 4-Fluoromuconolactone + H2O <=> 2-Maleylacetate + Hydrofluoric acid (R08121, EC 3.1.1.45). Catalysed by carboxymethylenebutenolidase: Tharo_2899.
(S)-2-Aminobutanoate <=> 2-Oxobutanoate. (S)-2-Aminobutanoate + 2-Oxoglutarate <=> 2-Oxobutanoate + L-Glutamate (R10991, EC 2.6.1.42). Catalysed by branched-chain amino acid aminotransferase: Tharo_2359.
(S)-2-Aminobutanoate <=> gamma-L-Glutamyl-L-2-aminobutyrate. ATP + L-Glutamate + (S)-2-Aminobutanoate <=> ADP + Orthophosphate + gamma-L-Glutamyl-L-2-aminobutyrate (R10993, EC 6.3.2.2). Catalysed by glutamate---cysteine ligase: Tharo_3126.
gamma-L-Glutamyl-L-2-aminobutyrate <=> Ophthalmate. ATP + gamma-L-Glutamyl-L-2-aminobutyrate + Glycine <=> ADP + Orthophosphate + Ophthalmate (R10994, EC 6.3.2.3). Catalysed by glutathione synthase: Tharo_3125.
Acyl-[acyl-carrier protein] <=> Acyl phosphate. Acyl-[acyl-carrier protein] + Orthophosphate <=> Acyl phosphate + Acyl-carrier protein (R12240, EC 2.3.1.274). Catalysed by phosphate acyltransferase: Tharo_1600.

[Other genes on the map]
Tharo_2298: Cytochrome c oxidase subunit CcoN [K00404; EC 7.1.1.9]
Tharo_2295: Cytochrome c oxidase subunit CcoP [K00406]
Tharo_1029: Ubiquinol-cytochrome C reductase iron-sulfur subunit [K00411; EC 7.1.1.8]
Tharo_0111: ATP synthase F0 sector subunit a [K02108]
Tharo_0112: ATP synthase F0 sector subunit c [K02110]
Tharo_0116: ATP synthase gamma chain [K02115]
Tharo_1760: Nitric oxide reductase activation protein NorF [K02277; EC 7.1.1.9]
Tharo_3247: lipopolysaccharide core biosynthesis protein RfaG [K02844; EC 2.4.1.-]
Tharo_3248: lipopolysaccharide core heptose(I) kinase RfaP [K02848; EC 2.7.1.235]
Tharo_2222: vanillate O-demethylase oxygenase subunit VanA [K03862; EC 1.14.13.82]
Tharo_2223: vanillate O-demethylase oxidoreductase VanB [K03863]
Tharo_0139: Penicillin-binding protein 2 (PBP-2) [K05515; EC 3.4.16.4]
Tharo_3003: cytochrome c [K08738]

[Modules complete in this genome]
Valine/isoleucine biosynthesis, pyruvate => valine / 2-oxobutanoate => isoleucine (M00019)
Cysteine biosynthesis, serine => cysteine (M00021)
Shikimate pathway, phosphoenolpyruvate + erythrose-4P => chorismate (M00022)
Tryptophan biosynthesis, chorismate => tryptophan (M00023)
Phenylalanine biosynthesis, chorismate => phenylpyruvate => phenylalanine (M00024)
Tyrosine biosynthesis, chorismate => HPP => tyrosine (M00025)
Histidine biosynthesis, PRPP => histidine (M00026)
Ornithine biosynthesis, glutamate => ornithine (M00028)
Adenine ribonucleotide biosynthesis, IMP => ADP,ATP (M00049)
Pyrimidine ribonucleotide biosynthesis, UMP => UDP/UTP,CDP/CTP (M00052)
Cytochrome c oxidase, cbb3-type (M00156)
Leucine degradation, leucine => acetoacetate + acetyl-CoA (M00036)
Histidine degradation, histidine => N-formiminoglutamate => glutamate (M00045)
NADH:quinone oxidoreductase, prokaryotes (M00144)
Succinate dehydrogenase, prokaryotes (M00149)
Citrate cycle, first carbon oxidation, oxaloacetate => 2-oxoglutarate (M00010)
Citrate cycle, second carbon oxidation, 2-oxoglutarate => oxaloacetate (M00011)
Glyoxylate cycle (M00012)
Glycolysis, core module involving three-carbon compounds (M00002)
Gluconeogenesis, oxaloacetate => fructose-6P (M00003)
Toluene degradation, anaerobic, toluene => benzoyl-CoA (M00418)
Glutathione biosynthesis, glutamate => glutathione (M00118)
Pentose phosphate pathway, non-oxidative phase, fructose-6P => ribose-5P (M00007)
Lysine biosynthesis, succinyl-DAP pathway, aspartate => lysine (M00016)
Methionine biosynthesis, aspartate => homoserine => methionine (M00017)
Coenzyme A biosynthesis, pantothenate => CoA (M00120)
Heme biosynthesis, plants and bacteria, glutamate => heme (M00121)
Cobalamin biosynthesis, cobyrinate a,c-diamide => cobalamin (M00122)
Biotin biosynthesis, pimeloyl-ACP/CoA => biotin (M00123)
Denitrification, nitrate => nitrogen (M00529)
Benzoyl-CoA degradation, benzoyl-CoA => 3-hydroxypimeloyl-CoA (M00541)
Cytochrome bc1 complex respiratory unit (M00151)
Cytochrome c oxidase, prokaryotes (M00155)
Glycine cleavage system (M00621)
Assimilatory nitrate reduction, nitrate => ammonia (M00531)
Isoleucine biosynthesis, threonine => 2-oxobutanoate => isoleucine (M00570)
Pimeloyl-ACP biosynthesis, BioC-BioH pathway, malonyl-ACP => pimeloyl-ACP (M00572)
F-type ATPase, prokaryotes and chloroplasts (M00157)
Leucine biosynthesis, 2-oxoisovalerate => 2-oxoisocaproate (M00432)
Fatty acid biosynthesis, elongation (M00083)
CAM (Crassulacean acid metabolism), dark (M00168)
Pyruvate oxidation, pyruvate => acetyl-CoA (M00307)
beta-Oxidation (M00087)
dTDP-L-Rha biosynthesis, Glc-1P => dTDP-L-Rha (M00793)
Lipoic acid biosynthesis, plants and bacteria, octanoyl-ACP => dihydrolipoyl-E2/H (M00881)
UDP-GlcNAc biosynthesis, prokaryotes, Fru-6P => UDP-GlcNAc (M00909)
UDP-MurNAc biosynthesis, Fru-6P => UDP-MurNAc (M00995)
PreQ1 biosynthesis, GTP => 7-Aminomethyl-7-deazaguanine (M00988)
GDP-Man biosynthesis, Fru-6P => GDP-Man (M01000)
GDP-6-deoxy-Tal biosynthesis, GDP-Man => GDP-6-deoxy-Tal (M01019)

[Related pathways]
Glycolysis / Gluconeogenesis; Citrate cycle (TCA cycle); Pentose phosphate pathway; Pentose and glucuronate interconversions; Fructose and mannose metabolism; Galactose metabolism; Fatty acid biosynthesis; Fatty acid degradation; Ubiquinone and other terpenoid-quinone biosynthesis; Oxidative phosphorylation; Arginine biosynthesis; Purine metabolism; Pyrimidine metabolism; Alanine, aspartate and glutamate metabolism; Glycine, serine and threonine metabolism; Monobactam biosynthesis; Cysteine and methionine metabolism; Valine, leucine and isoleucine degradation; Valine, leucine and isoleucine biosynthesis; Lysine biosynthesis; Lysine degradation; Arginine and proline metabolism; Carbapenem biosynthesis; Histidine metabolism; Tyrosine metabolism; Phenylalanine metabolism; Chlorocyclohexane and chlorobenzene degradation; Benzoate degradation; Fluorobenzoate degradation; Tryptophan metabolism; Phenylalanine, tyrosine and tryptophan biosynthesis; Novobiocin biosynthesis; beta-Alanine metabolism; Taurine and hypotaurine metabolism; Selenocompound metabolism; Cyanoamino acid metabolism; D-Amino acid metabolism; Glutathione metabolism; Starch and sucrose metabolism; Amino sugar and nucleotide sugar metabolism; Streptomycin biosynthesis; Polyketide sugar unit biosynthesis; Acarbose and validamycin biosynthesis; Lipopolysaccharide biosynthesis; O-Antigen nucleotide sugar biosynthesis; Exopolysaccharide biosynthesis; Peptidoglycan biosynthesis; Teichoic acid biosynthesis; Glycerolipid metabolism; Inositol phosphate metabolism; Glycerophospholipid metabolism; Ether lipid metabolism; alpha-Linolenic acid metabolism; Pyruvate metabolism; Xylene degradation; Toluene degradation; Chloroalkane and chloroalkene degradation; Naphthalene degradation; Aminobenzoate degradation; Glyoxylate and dicarboxylate metabolism; Nitrotoluene degradation; Propanoate metabolism; Styrene degradation; Butanoate metabolism; C5-Branched dibasic acid metabolism; One carbon pool by folate; Methane metabolism; Carbon fixation by Calvin cycle; Other carbon fixation pathways; Thiamine metabolism; Riboflavin metabolism; Vitamin B6 metabolism; Nicotinate and nicotinamide metabolism; Pantothenate and CoA biosynthesis; Biotin metabolism; Lipoic acid metabolism; Folate biosynthesis; Porphyrin metabolism; Terpenoid backbone biosynthesis; Carotenoid biosynthesis; Pinene, camphor and geraniol degradation; Nitrogen metabolism; Sulfur metabolism; Degradation of flavonoids; Biosynthesis of various plant secondary metabolites; Biosynthesis of unsaturated fatty acids
